Transport in Bacteroides finegoldii
Subsystem of 338188.169 (emmamglass/ProbioticsAndWomensHealth), a genome-scale metabolic model of Bacteroides finegoldii. It holds 42 reactions.
The model file names no subsystems; reactions are grouped by the subsystem or pathway that their identifiers have in BiGG, VMH, KEGG or MetaCyc, so a group may be only a fragment of its pathway.

1. calcium (Ca+2) transport via diffusion (extracellular to periplasm)
   Ca2+ [extracellular] ⇌ Ca2+ [cytosol]

2. Cotransport of L-leucine and H+
   2 H+ [extracellular] + 2 L-Leucine [extracellular] ⇌ 2 H+ [cytosol] + 2 L-Leucine [cytosol]

3. Cotransport of L-alanine and H+
   2 L-Alanine [extracellular] + 2 H+ [extracellular] ⇌ 2 L-Alanine [cytosol] + 2 H+ [cytosol]

4. ATP phosphohydrolase (polar-amino-acid-importing), EC 3.6.3.21
   H2O [extracellular] + L-Tyrosine [extracellular] + ATP [cytosol] → ADP [cytosol] + Phosphate [cytosol] + H+ [cytosol] + L-Tyrosine [cytosol]

5. JM_Cre_733
   Oxaloacetate [extracellular] + Citrate [extracellular] + H+ [extracellular] ⇌ Oxaloacetate [cytosol] + H+ [cytosol] + Citrate [cytosol]

6. Fructose-6-phosphate transport via phosphate antiport
   D-fructose-6-phosphate [extracellular] + 2 Phosphate [extracellular] ⇌ 2 Phosphate [cytosol] + D-fructose-6-phosphate [cytosol]

7. D-Fructose 6-phosphate transport via proton symport
   H+ [extracellular] + D-fructose-6-phosphate [extracellular] ⇌ H+ [cytosol] + D-fructose-6-phosphate [cytosol]

8. Cotransport of L-methionine and H+
   2 L-Methionine [extracellular] + 2 H+ [extracellular] ⇌ 2 L-Methionine [cytosol] + 2 H+ [cytosol]

9. deoxycytidine transport via diffusion (extracellular to periplasm)
   Deoxycytidine [extracellular] ⇌ Deoxycytidine [cytosol]

10. Light_rxn_1
   2 NADPH [cytosol] + O2 [cytosol] + 14 H+ [cytosol] → 2 H2O [extracellular] + 2 NADP [cytosol] + 12 H+ [extracellular]

11. Trans-Rxnbwi-115362.Ce.Maizeexp.Val_Val
   L-Valine [extracellular] ⇌ L-Valine [cytosol]

12. Folate Transport (Plasma Membrane)
   Folate [extracellular] ⇌ Folate [cytosol]

13. TRANS-RXN-227.cm
   Citrulline [extracellular] ⇌ Citrulline [cytosol]

14. cobalt (Co+2) transport via diffusion (extracellular to periplasm)
   Co2+ [extracellular] ⇌ Co2+ [cytosol]

15. Riboflavin permease
   Riboflavin [extracellular] ⇌ Riboflavin [cytosol]

16. Cotransport of L-phenylalanine and H+
   2 L-Phenylalanine [extracellular] + 2 H+ [extracellular] ⇌ 2 L-Phenylalanine [cytosol] + 2 H+ [cytosol]

17. Oxaloacetate Decarboxylase (na pump)
   Oxaloacetate [extracellular] + H+ [extracellular] + 2 Na+ [extracellular] ⇌ CO2 [cytosol] + Pyruvate [cytosol] + 2 Na+ [cytosol]

18. sulfate transport exchange via proton symport
   Sulfite [extracellular] + H+ [extracellular] ⇌ H+ [cytosol] + Sulfite [cytosol]

19. Biotin ABC transporter
   BIOT [extracellular] + H2O [extracellular] + ATP [cytosol] → ADP [cytosol] + Phosphate [cytosol] + H+ [cytosol] + BIOT [cytosol]

20. Chloride/Proton Antiport
   2 Cl- [extracellular] + H+ [extracellular] ⇌ H+ [cytosol] + 2 Cl- [cytosol]

21. Sulfite Reductase (methylmenaquinone)
   3 methymenaquinol 7 [extracellular] + Sulfite [extracellular] ⇌ 3 methylmenaquinone 7 [cytosol] + 3 H2O [cytosol] + H2S [cytosol]

22. Tetrathionate Reductase
   Tetrathionate [extracellular] + methymenaquinol 7 [extracellular] ⇌ 2 H2S2O3 [cytosol] + methylmenaquinone 7 [cytosol]

23. D-fructose transport via diffusion (extracellular to periplasm)
   D-Fructose [extracellular] ⇌ D-Fructose [cytosol]

24. Nonpolar-Amino-Acid-Transporting Atpase, EC 3.6.3.22
   L-Valine [extracellular] + H2O [extracellular] + ATP [cytosol] → ADP [cytosol] + Phosphate [cytosol] + H+ [cytosol] + L-Valine [cytosol]

25. manganese transport in via permease (no H+)
   Mn2+ [extracellular] ⇌ Mn2+ [cytosol]

26. magnesium transport in/out via permease (no H+), EC 1.A.35.-.-
   Mg [extracellular] ⇌ Mg [cytosol]

27. Vitamin B6 Transport (Plasma Membrane)
   Pyridoxol [extracellular] ⇌ Pyridoxol [cytosol]

28. Thiamine transport via diffusion (extracellular to periplasm)
   Thiamin [extracellular] ⇌ Thiamin [cytosol]

29. adenosine transport via diffusion (extracellular to periplasm)
   Adenosine [extracellular] ⇌ Adenosine [cytosol]

30. tryptophan uptake
   L-Tryptophan [extracellular] ⇌ L-Tryptophan [cytosol]

31. L-proline transport via diffusion (extracellular to periplasm)
   L-Proline [extracellular] ⇌ L-Proline [cytosol]

32. guanosine transport via diffusion (extracellular to periplasm)
   Guanosine [extracellular] ⇌ Guanosine [cytosol]

33. Cotransport of L-cysteine and H+
   2 H+ [extracellular] + 2 L-Cysteine [extracellular] ⇌ 2 H+ [cytosol] + 2 L-Cysteine [cytosol]

34. Cotransport of L-glycine and H+
   2 Glycine [extracellular] + 2 H+ [extracellular] ⇌ 2 Glycine [cytosol] + 2 H+ [cytosol]

35. Cotransport of L-serine and H+
   2 L-Serine [extracellular] + 2 H+ [extracellular] ⇌ 2 L-Serine [cytosol] + 2 H+ [cytosol]

36. aspartate-glutamate peroxisomal shuttle
   L-Glutamate [extracellular] + L-Aspartate [extracellular] ⇌ L-Glutamate [cytosol] + L-Aspartate [cytosol]

37. Trans-Rxnbwi-115362.Ce.Maizeexp.Asn_Asn
   L-Asparagine [extracellular] ⇌ L-Asparagine [cytosol]

38. sodium independent glutamine/arginine exchange
   L-Arginine [extracellular] + L-Glutamine [extracellular] ⇌ L-Arginine [cytosol] + L-Glutamine [cytosol]

39. Cotransport of L-histidine and H+
   2 H+ [extracellular] + 2 L-Histidine [extracellular] ⇌ 2 H+ [cytosol] + 2 L-Histidine [cytosol]

40. Trans-Rxnbwi-115637.Ce.Maizeexp.Ile_Ile
   H+ [extracellular] + L-Isoleucine [extracellular] ⇌ H+ [cytosol] + L-Isoleucine [cytosol]

41. Trans-Rxnbwi-115637.Ce.Maizeexp.Thr_Thr
   H+ [extracellular] + L-Threonine [extracellular] ⇌ H+ [cytosol] + L-Threonine [cytosol]

42. L-Lysine Transport Out Via Proton Antiport Reversible
   L-Lysine [extracellular] + H+ [extracellular] ⇌ L-Lysine [cytosol] + H+ [cytosol]